Cardiolipin Biosynthesis CL(13:0/a-15:0/19:0/i-20:0) (SMP0196528)

Organism: Homo sapiens
Category: Metabolite Pathway / Metabolic

Summary
Cardiolipin (CL) is an important component of the inner mitochondrial membrane where it constitutes about 20% of the total lipid composition. It is essential for the optimal function of numerous enzymes that are involved in mitochondrial energy metabolism (Wikipedia). Cardiolipin biosynthesis occurs mainly in the mitochondria, but there also exists an alternative synthesis route for CDP-diacylglycerol that takes place in the endoplasmic reticulum. This second route may supplement this pathway. All membrane-localized enzymes are coloured dark green in the image. First, dihydroxyacetone phosphate (or glycerone phosphate) from glycolysis is used by the cytosolic enzyme glycerol-3-phosphate dehydrogenase [NAD(+)] to synthesize sn-glycerol 3-phosphate. Second, the mitochondrial outer membrane enzyme glycerol-3-phosphate acyltransferase esterifies an acyl-group to the sn-1 position of sn-glycerol 3-phosphate to form 1-acyl-sn-glycerol 3-phosphate (lysophosphatidic acid or LPA). Third, the enzyme 1-acyl-sn-glycerol-3-phosphate acyltransferase converts LPA into phosphatidic acid (PA or 1,2-diacyl-sn-glycerol 3-phosphate) by esterifying an acyl-group to the sn-2 position of the glycerol backbone. PA is then transferred to the inner mitochondrial membrane to continue cardiolipin synthesis. Fourth, magnesium-dependent phosphatidate cytidylyltransferase catalyzes the conversion of PA into CDP-diacylglycerol. Fifth, CDP-diacylglycerol--glycerol-3-phosphate 3-phosphatidyltransferase synthesizes phosphatidylglycerophosphate (PGP). Sixth, phosphatidylglycerophosphatase and protein-tyrosine phosphatase dephosphorylates PGP to form phosphatidylglycerol (PG). Last, cardiolipin synthase catalyzes the synthesis of cardiolipin by transferring a phosphatidyl group from a second CDP-diacylglycerol to PG. It requires a divalent metal cation cofactor.

References
PMID 16678169, PMID 21173190, PMID 22409430, PMID 18238778, PMID 24549054, PMID 7772607, PMID 14702039, PMID 17974005